One subsystem of AGORA2 Escherichia coli UMN026, a genome-scale metabolic model of Escherichia coli UMN026, version 2.01: 6 reactions and 4 genes.

reaction | equation | compartment | EC | gene rule | PMID
L-ascorbate 6-phosphate lactonase | L-ascorbate-6-phosphate + H2O → 3-keto-L-gulonate-6-phosphate + H+ | cytosol | 3.1.1.- | ECUMN_4725 | -
galactarate dehydratase | D-Galactarate → 5-Dehydro-4-deoxy-D-glucarate + H2O | cytosol | 4.2.1.42 | ECUMN_3610 | -
5-dehydro-4-deoxyglucarate aldolase | 5-Dehydro-4-deoxy-D-glucarate → 2-Hydroxy-3-oxopropanoate + Pyruvate | cytosol | 4.1.2.20 | ECUMN_3608 | -
2-dehydro-3-deoxyglucarate aldolase (EC 4.1.2.20) | 2-Hydroxy-3-oxopropanoate + Pyruvate ⇌ 2-Dehydro-3-deoxy-D-glucarate | cytosol | 4.1.2.20 | ECUMN_3608 | -
glucarate dehydratase | D-glucarate(2-) → 5-Dehydro-4-deoxy-D-glucarate + H2O | cytosol | 4.2.1.40 | ECUMN_3116 | -
D-glucarate hydro-lyase | D-glucarate(2-) → 2-Dehydro-3-deoxy-D-glucarate + H2O | cytosol | 4.2.1.40 | ECUMN_3116 | -

Genes: ECUMN_3608, ECUMN_4725, ECUMN_3610, ECUMN_3116

Subsystem: Ascorbate and aldarate metabolism